AGORA2 Streptococcus pneumoniae GA44288: Pentose and glucuronate interconversions
Organism: Streptococcus pneumoniae GA44288
6 reactions and 4 genes.

1. L-arabinitol:NADP oxidoreductase (ABTOXy), EC 1.1.1.21
   L-arabinitol + NADP+ <-> L-arabinose + H+ + NADPH  (cytosol)
   Genes: SPAR81_RS06755

2. L-arabinose isomerase (ARAI), EC 5.3.1.4
   L-arabinose <-> L-Ribulose  (cytosol)

3. 2-dehydro-3-deoxygluconokinase (DDGLK), EC 2.7.1.178, 2.7.1.45
   2-Dehydro-3-deoxy-D-gluconate + ATP -> 2-Dehydro-3-deoxy-D-gluconate 6-phosphate + ADP + H+  (cytosol)
   Genes: SPAR81_RS04725

4. L-ribulose-5-phosphate 3-epimerase (RB5PE), EC 5.1.3.22, 5.-.-.-
   L-Ribulose 5-phosphate <-> L-Xylulose 5-phosphate  (cytosol)
   Genes: 760822.3.1892_38.peg

5. L-ribulose-phosphate 4-epimerase (RBP4E), EC 5.1.3.4
   L-Ribulose 5-phosphate <-> D-xylulose 5-phosphate(2-)  (cytosol)
   Genes: SPAR81_RS12580

6. xylose isomerase (XYLI1), EC 5.3.1.5
   aldehydo-D-xylose <-> D-xylulose  (cytosol)

Genes: SPAR81_RS06755, SPAR81_RS04725, 760822.3.1892_38.peg, SPAR81_RS12580